EMBL GEMs Actinomyces radingae DSM 9169: Oxidative Phosphorylation
Organism: Actinomyces radingae DSM 9169
7 reactions and 10 genes.
The model file names no subsystems; reactions are grouped by the subsystem or pathway that their identifiers have in BiGG, VMH, KEGG or MetaCyc, so a group may be only a fragment of its pathway.

reaction | equation | compartment | EC | gene rule | PMID
Cytochrome oxidase bd (ubiquinol-8: 2 protons) | 2 H+ [cytosol] + 0.5 O2 [cytosol] + Ubiquinol-8 [cytosol] -> H2O [cytosol] + Ubiquinone-8 [cytosol] + 2 H+ [extracellular space] | several | - | WP_058236501.1 and WP_058236872.1 and WP_070725857.1 and WP_092648479.1 | -
Glucose dehydrogenase (ubiquinone-8 as acceptor) (periplasm) | Ubiquinone-8 [cytosol] + D-Glucose [periplasm] + H2O [periplasm] -> Ubiquinol-8 [cytosol] + D-Gluconate [periplasm] + H+ [periplasm] | several | - | - | -
NAD transhydrogenase | NAD+ + NADPH -> NADH + NADP+ | cytosol | 1.6.1.3 | WP_092648055.1 and WP_092649032.1 | -
Pyruvate oxidase | H2O + Pyruvate + Ubiquinone-8 -> Acetate + CO2 + Ubiquinol-8 | cytosol | - | WP_070726417.1 | -
NAD(P) transhydrogenase | NADH [cytosol] + NADP+ [cytosol] + 2 H+ [extracellular space] -> 2 H+ [cytosol] + NAD+ [cytosol] + NADPH [cytosol] | several | 1.6.1.1 | WP_092648055.1 and WP_092649032.1 | -
NAD(P) transhydrogenase (periplasm) | NADH [cytosol] + NADP+ [cytosol] + 2 H+ [periplasm] -> 2 H+ [cytosol] + NAD+ [cytosol] + NADPH [cytosol] | several | 1.6.1.1 | WP_092648055.1 and WP_092649032.1 | -
Thioredoxin reductase (NADPH) | H+ + NADPH + Oxidized thioredoxin -> NADP+ + Reduced thioredoxin | cytosol | 1.8.1.9 | WP_058237418.1 or WP_058237800.1 or WP_092648034.1 | -